One subsystem of GSMM_BcATCC14579_C6 (alexjouvett/GSMM_BcATCC14579_C6), a genome-scale metabolic model of an organism or community that the file does not name: 3 reactions and 3 genes.
The model file names no subsystems; reactions are grouped by the subsystem or pathway that their identifiers have in BiGG, VMH, KEGG or MetaCyc, so a group may be only a fragment of its pathway.

1. Beta-glucoside kinase
   ATP + H2O + Cellobiose → ADP + D-Glucose 6-phosphate + D-Glucose + H+  (cytosol)
   Genes: G_WP_000666119_1

2. Maltose 6  phosphate glucosidase, EC 3.2.1.122
   H2O + Maltose 6'-phosphate → D-Glucose 6-phosphate + D-Glucose  (cytosol)

3. Alpha glucosidase, EC 3.2.1.20
   H2O + Maltose → 2 D-Glucose  (cytosol)
   Genes: G_WP_000415176_1 or G_WP_001044710_1

Genes: G_WP_000666119_1, G_WP_000415176_1, G_WP_001044710_1

Subsystem: Starch and sucrose metabolism